# Cysteine and methionine metabolism - Staphylococcus aureus subsp. aureus COL (MRSA)
KEGG pathway sac00270
Organism: Staphylococcus aureus subsp. aureus COL (MRSA) (Prokaryotes > Bacteria > Bacilli > Staphylococcus)
Genes are placed on KEGG's reference pathway by orthology. The organism may not use every step.
Class: Metabolism > Amino acid metabolism

Cysteine and methionine are sulfur-containing amino acids. Cysteine is synthesized from serine through different pathways in different organism groups. In bacteria and plants, cysteine is converted from serine (via acetylserine) by transfer of hydrogen sulfide. In animals, methionine-derived homocysteine is used as sulfur source and its condensation product with serine (cystathionine) is converted to cysteine. Cysteine is metabolized to pyruvate in multiple routes. Methionine is an essential amino acid, which animals cannot synthesize. In bacteria and plants, methionine is synthesized from aspartate. S-Adenosylmethionine (SAM), synthesized from methionine and ATP, is a methyl group donor in many important transfer reactions including DNA methylation for regulation of gene expression. SAM may also be used to regenerate methionine in the methionine salvage pathway.

Methionine biosynthesis, aspartate => homoserine => methionine (module M00017, complete in this genome)
1. L-Aspartate => 4-Phospho-L-aspartate. ATP + L-Aspartate <=> ADP + 4-Phospho-L-aspartate (R00480, EC 2.7.2.4). Catalysed by aspartate kinase: SACOL1360, lysC (SACOL1428).
2. 4-Phospho-L-aspartate => L-Aspartate 4-semialdehyde. L-Aspartate 4-semialdehyde + Orthophosphate + NADP+ <=> 4-Phospho-L-aspartate + NADPH + H+ (R02291, EC 1.2.1.11). Catalysed by aspartate-semialdehyde dehydrogenase: asd (SACOL1429).
3. L-Aspartate 4-semialdehyde <=> L-Homoserine. L-Homoserine + NAD+ <=> L-Aspartate 4-semialdehyde + NADH + H+ (R01773, EC 1.1.1.3). Catalysed by homoserine dehydrogenase: hom (SACOL1362). Alternatively: L-Homoserine + NADP+ <=> L-Aspartate 4-semialdehyde + NADPH + H+ (R01775, EC 1.1.1.3). Catalysed by homoserine dehydrogenase: hom.
4. L-Homoserine <=> O-Succinyl-L-homoserine. Succinyl-CoA + L-Homoserine <=> CoA + O-Succinyl-L-homoserine (R01777, EC 2.3.1.46). Catalysed by homoserine O-acetyltransferase/O-succinyltransferase: SACOL0012.
5. O-Succinyl-L-homoserine => L-Cystathionine. O-Succinyl-L-homoserine + L-Cysteine <=> L-Cystathionine + Succinate (R03260, EC 2.5.1.48). Catalysed by cystathionine gamma-synthase: SACOL0431.
6. From the product of step 3: L-Homoserine => O-Phospho-L-homoserine. ATP + L-Homoserine <=> ADP + O-Phospho-L-homoserine (R01771, EC 2.7.1.39). Catalysed by homoserine kinase: thrB (SACOL1364).
7. O-Phospho-L-homoserine => L-Cystathionine. Reaction R13363. No gene is listed for this step.
8. L-Cystathionine => L-Homocysteine. L-Cystathionine + H2O <=> L-Homocysteine + Ammonia + Pyruvate (R01286, EC 4.4.1.13). Catalysed by cysteine-S-conjugate beta-lyase: SACOL0430.
9. L-Homocysteine => L-Methionine. 5-Methyltetrahydrofolate + L-Homocysteine <=> Tetrahydrofolate + L-Methionine (R00946, EC 2.1.1.13). Catalysed by methionine synthase / methylenetetrahydrofolate reductase (NADH): SACOL0429. Alternatively: 5-Methyltetrahydropteroyltri-L-glutamate + L-Homocysteine <=> Tetrahydropteroyltri-L-glutamate + L-Methionine (R04405, EC 2.1.1.14). Catalysed by 5-methyltetrahydropteroyltriglutamate--homocysteine methyltransferase: metE (SACOL0428).

Cysteine biosynthesis, serine => cysteine (module M00021, complete in this genome)
1. L-Serine <=> O-Acetyl-L-serine. L-Serine + Acetyl-CoA <=> O-Acetyl-L-serine + CoA (R00586, EC 2.3.1.30). Catalysed by serine O-acetyltransferase: cysE (SACOL0575).
2. O-Acetyl-L-serine + Hydrogen sulfide => L-Cysteine. O-Acetyl-L-serine + Hydrogen sulfide <=> L-Cysteine + Acetate (R00897, EC 2.5.1.47). Catalysed by cysteine synthase: cysK (SACOL0557).

Cysteine biosynthesis, methionine => cysteine (module M00609, partly present)
1. L-Methionine => S-Adenosyl-L-methionine. Orthophosphate + Diphosphate + S-Adenosyl-L-methionine <=> ATP + L-Methionine + H2O (R00177, EC 2.5.1.6). Catalysed by S-adenosylmethionine synthetase: metK (SACOL1837).
2. S-Adenosyl-L-methionine => S-Adenosyl-L-homocysteine. Reaction R10404. No gene is listed for this step.
3. S-Adenosyl-L-homocysteine => S-Ribosyl-L-homocysteine. S-Adenosyl-L-homocysteine + H2O <=> S-Ribosyl-L-homocysteine + Adenine (R00194, EC 3.2.2.9). Catalysed by adenosylhomocysteine nucleosidase: mtn (SACOL1655).
4. S-Ribosyl-L-homocysteine => L-Homocysteine. S-Ribosyl-L-homocysteine <=> (S)-4,5-Dihydroxypentane-2,3-dione + L-Homocysteine (R01291, EC 4.4.1.21). Catalysed by S-ribosylhomocysteine lyase: luxS (SACOL2126).
5. L-Homocysteine => L-Cystathionine. O-Acetyl-L-serine + L-Homocysteine <=> L-Cystathionine + Acetate (R10305, EC 2.5.1.134). Catalysed by cystathionine beta-synthase (O-acetyl-L-serine): SACOL0502.
6. L-Cystathionine <=> L-Cysteine. L-Cystathionine + H2O <=> L-Cysteine + Ammonia + 2-Oxobutanoate (R01001, EC 4.4.1.1). Catalysed by cystathionine gamma-lyase / homocysteine desulfhydrase: SACOL0503.

Further reactions
5'-Methylthioadenosine => 5-Methylthio-D-ribose. 5'-Methylthioadenosine + H2O <=> Adenine + 5-Methylthio-D-ribose (R01401, EC 3.2.2.9). Catalysed by adenosylhomocysteine nucleosidase: mtn.
5'-Methylthioadenosine => S-Methyl-5-thio-D-ribose 1-phosphate. 5'-Methylthioadenosine + Orthophosphate <=> Adenine + S-Methyl-5-thio-D-ribose 1-phosphate (R01402, EC 2.4.2.28). Catalysed by purine-nucleoside/S-methyl-5'-thioadenosine phosphorylase / adenosine deaminase: SACOL1200.
L-Homoserine => O-Acetyl-L-homoserine. Acetyl-CoA + L-Homoserine <=> CoA + O-Acetyl-L-homoserine (R01776, EC 2.3.1.31). Catalysed by homoserine O-acetyltransferase/O-succinyltransferase: SACOL0012.
O-Acetyl-L-homoserine => L-Homocysteine. O-Acetyl-L-homoserine + Thiosulfate + Thioredoxin + H+ <=> L-Homocysteine + Sulfite + Thioredoxin disulfide + Acetate (R02026). Catalysed by cystathionine gamma-synthase: SACOL0431.
O-Acetyl-L-homoserine => L-Cystathionine. O-Acetyl-L-homoserine + L-Cysteine <=> L-Cystathionine + Acetate (R03217, EC 2.5.1.48). Catalysed by cystathionine gamma-synthase: SACOL0431.
O-Succinyl-L-homoserine => 2-Oxobutanoate. O-Succinyl-L-homoserine + H2O <=> 2-Oxobutanoate + Succinate + Ammonia (R00999, EC 2.5.1.48). Catalysed by cystathionine gamma-synthase: SACOL0431.
2-Oxobutanoate <=> (S)-2-Aminobutanoate. (S)-2-Aminobutanoate + 2-Oxoglutarate <=> 2-Oxobutanoate + L-Glutamate (R10991, EC 2.6.1.42). Catalysed by branched-chain amino acid aminotransferase: ilvE (SACOL0600).
O-Succinyl-L-homoserine => L-Homocysteine. O-Succinyl-L-homoserine + Hydrogen sulfide <=> L-Homocysteine + Succinate (R01288, EC 2.5.1.48). Catalysed by cystathionine gamma-synthase: SACOL0431.
L-Cysteine <=> Pyruvate. L-Cysteine + H2O <=> Hydrogen sulfide + Pyruvate + Ammonia (R00782, EC 4.4.1.1, 4.4.1.13). Catalysed by cysteine-S-conjugate beta-lyase: SACOL0430; cystathionine gamma-lyase / homocysteine desulfhydrase: SACOL0503.
Mercaptopyruvate => 3-Mercaptolactate. 3-Mercaptolactate + NAD+ <=> Mercaptopyruvate + NADH + H+ (R03104, EC 1.1.1.27). Catalysed by L-lactate dehydrogenase: ldh2 (SACOL2618), ldh1 (SACOL0222).
L-Cystine => Thiocysteine. L-Cystine + H2O <=> Pyruvate + Ammonia + Thiocysteine (R02408, EC 4.4.1.1, 4.4.1.13). Catalysed by cysteine-S-conjugate beta-lyase: SACOL0430; cystathionine gamma-lyase / homocysteine desulfhydrase: SACOL0503.
L-Serine => Dehydroalanine. L-Serine <=> Dehydroalanine + H2O (R00590, EC 4.3.1.17). Catalysed by L-serine dehydratase: sdaAA (SACOL2544), sdaAB (SACOL2545).
3-Phosphonooxypyruvate <=> 3-Phospho-D-glycerate. 3-Phospho-D-glycerate + NAD+ <=> 3-Phosphonooxypyruvate + NADH + H+ (R01513, EC 1.1.1.95). Catalysed by D-3-phosphoglycerate dehydrogenase / 2-oxoglutarate reductase: serA (SACOL1773).
O-Phospho-L-serine => L-Cysteine. O-Phospho-L-serine + Hydrogen sulfide <=> L-Cysteine + Orthophosphate (R07274, EC 2.5.1.47). Catalysed by cysteine synthase: cysK.
L-Methionine S-oxide => L-Methionine. L-Methionine + Thioredoxin disulfide + H2O <=> L-Methionine S-oxide + Thioredoxin (R02025, EC 1.8.4.14). Catalysed by L-methionine (R)-S-oxide reductase: SACOL1768.

Compounds on the reference map, across all species
S-Adenosyl-L-methionine; S-Adenosyl-L-homocysteine; Pyruvate; L-Alanine; L-Aspartate; Glutathione; Sulfate; L-Serine; L-Methionine; Sulfite; L-Cysteine; 2-Oxobutanoate; L-Homocysteine; 5'-Methylthioadenosine; 3-Phospho-D-glycerate; L-Homoserine; Hydrogen sulfide; Methanethiol; L-Aspartate 4-semialdehyde; L-Cystine; L-Cysteate; 3-Sulfino-L-alanine; D-Cysteine; Mercaptopyruvate; O-Acetyl-L-serine; O-Phospho-L-serine; O-Acetyl-L-homoserine; O-Succinyl-L-homoserine; S-Adenosylmethioninamine; 4-Methylthio-2-oxobutanoic acid; 1-Aminocyclopropane-1-carboxylate; L-Homocystine; Thiocysteine; Dehydroalanine; L-Cystathionine; (S)-2-Aminobutanoate; L-Methionine S-oxide; 4-Phospho-L-aspartate; 5-Methylthio-D-ribose; N-Formylmethionine; 3-Phosphonooxypyruvate; S-Ribosyl-L-homocysteine; S-Methyl-5-thio-D-ribose 1-phosphate; S-Methyl-5-thio-D-ribulose 1-phosphate; Aminoacyl-L-methionine; S-Glutathionyl-L-cysteine; 3-Sulfinylpyruvate; 3-Sulfopyruvate; 3-Mercaptolactate; S-Sulfo-L-cysteine; Ethylene; 3-(Methylthio)propanoate; Sulfur dioxide; HSO3-; (S)-3-Sulfolactate; (2R)-3-Sulfolactate; 1,2-Dihydroxy-5-(methylthio)pent-1-en-3-one; 2,3-Diketo-5-methylthiopentyl-1-phosphate; 2-Hydroxy-3-keto-5-methylthiopentenyl-1-phosphate; N-Acyl-L-homoserine lactone; 5'-S-Methyl-5'-thioinosine; gamma-L-Glutamyl-L-2-aminobutyrate; Ophthalmate; S-Methyl-1-thio-D-xylulose 5-phosphate

Modules complete in this genome
Cysteine biosynthesis, serine => cysteine (M00021)
Methionine biosynthesis, aspartate => homoserine => methionine (M00017)

Related pathways
Glycolysis / Gluconeogenesis; Alanine, aspartate and glutamate metabolism; Glycine, serine and threonine metabolism; Valine, leucine and isoleucine biosynthesis; Taurine and hypotaurine metabolism; Glutathione metabolism; Pyruvate metabolism; Propanoate metabolism; Pantothenate and CoA biosynthesis; Sulfur metabolism
